Metabolism of lipids (systemsomicslab/MSLipidMapper): Reactions with no subsystem (part 2 of 2)
Organism: an organism or community that the file does not name
251 reactions.

reaction | equation | compartment | EC | gene rule | PMID
reaction_10914937: PSAP(195-273) forms a dimer | 2 Sap-r → PSAP(195-273) dimer | lysosomal lumen | - | - | -
reaction_10877760: PGH2 is reduced to PGF2a by AKR1C3 | H+ + PGH2 + NADPH → PGF2a + NADP+ | cytosol | - | - | -
reaction_10849586: 5Beta-cholesten-7alpha, 12alpha-diol-3-one is reduced to 5beta-cholestan-3alpha, 7alpha, 12alpha-triol | H+ + 5beta-cholesten-7alpha, 12alpha-diol-3-one + NADPH → NADP+ + 5beta-cholestan-3alpha,7alpha,12alpha-triol | cytosol | 1.1.1.2 | - | -
reaction_10891577: FAAH2 hydrolyses AEA to AA and ETA | H2O + AEA → ETA + AA | lipid droplet | 3.5.1.99 | - | -
reaction_10877790: PGH2 is isomerised to PGE2 by PTGES | PGH2 → PGE2 | cytosol | 5.3.99.3 | - | -
reaction_10876814: Elongation of eicosapentaenoyl-CoA to docosapentaenoyl-CoA | 2 NADPH + Malonyl-CoA + EPA-CoA → 2 NADP+ + DPA-CoA + H2O + CoA-SH + CO2 | endoplasmic reticulum lumen | 2.3.1.199 | - | -
reaction_10876806: Elongation of docosapentaenoyl-CoA to tetracosapentaenoyl-CoA | DPA-CoA + 2 NADPH + Malonyl-CoA → TPA-CoA + 2 NADP+ + H2O + CoA-SH + CO2 | endoplasmic reticulum lumen | 2.3.1.199 | - | -
reaction_10909775: LTA4H:Zn2+ hydrolyses 5S,6S-epoxy-18(S)-HEPE to 18(S)-RvE1 | H2O + 5S,6S-epoxy-18(S)-HEPE → 18(S)-RvE1 | cytosol | 3.3.2.10 | - | -
reaction_10909986: HPGD dimer oxidises 18(S)-RvE1 to 18-oxo-RvE1 | 18(S)-RvE1 + NAD+ → NADH + 18-oxo-RvE1 | cytosol | 1.1.1.141 | - | -
reaction_10870493: PC is exchanged with PI by PITPNB | PC:PITPNB + PI → PC + PI:PITPNB | endoplasmic reticulum membrane | - | - | -
reaction_10871331: GLB1 hydrolyzes SapB/C:LacCer | Sap B/C:LacCer + H2O → Sap B/C:GlcCer + Gal | lysosomal lumen | 3.2.1.23 | - | -
reaction_10850213: 5beta-cholestan-7alpha,27-diol-3-one is reduced to 5beta-cholestan-3alpha,7alpha,27-triol | H+ + 5beta-cholestan-7alpha,27-diol-3-one + NADPH → NADP+ + 5beta-cholestan-3alpha,7alpha,26-triol | cytosol | 1.1.1.2 | - | -
reaction_10903110: MID1IP1 binds THRSP | Dmel\CG2765 + Dmel\CG2765 → MID1IP1:THRSP | cytosol | - | - | -
reaction_10849608: 5beta-cholestan-7alpha-ol-3-one is reduced to 5beta-cholestan-3alpha, 7alpha-diol | H+ + 5beta-cholestan-7alpha-ol-3-one + NADPH → 5beta-cholestan-3alpha,7alpha-diol + NADP+ | cytosol | 1.1.1.2 | - | -
reaction_10904144: p-Y389,400-RUFY1 binds RAB4A:GTP, RAB5:GTP, RAB14:GTP | RAB14:GTP + RAB5A:GTP + RAB4A:GTP + phospho-CG14261 → p-Y389,400-RUFY1:p-Y389,400-RUFY1:RAB4A:GTP:RAB5:GTP:RAB14:GTP | early endosome membrane | - | - | -
reaction_10859787: PRKD1,2,3 phosphorylates CERT1-2 | Dmel\CG30392 + ATP → phospho-Dmel\CG30392 + H+ + ADP | cytosol | 2.7.11.13 | - | -
reaction_10859799: CSNK1G2 phosphorylates p-CERT1-2 | phospho-Dmel\CG30392 + 2 ATP → 2 H+ + phospho-Dmel\CG30392 + 2 ADP | cytosol | 2.7.11.1, 2.7.11.28, 2.7.11.29, 2.7.11.3, 2.7.11.9 | - | -
reaction_10854302: GGT1, 5 dimers hydrolyse LTC4 to LTD4 | LTC4 + H2O → L-Glu + LTD4 | extracellular region | 3.4.19.13 | - | -
reaction_10854257: LTD4 is converted to LTE4 by DPEP1/2 | H2O + LTD4 → Gly + LTE4 | extracellular region | 3.4.13.18, 3.4.13.19, 3.4.13.21 | - | -
reaction_10904088: PLEKHA3,8 bind PI4P, ARF1 | PI4P + PLEKHA3,8 + ARF1 → ARF1:PLEKHA3,8:PI4P | Golgi membrane | - | - | -
reaction_10907156: PLA2G15 hydrolyses LPC to GPCho and LCFA(-) | lysoPC + H2O → LCFA(-) + GPCho | extracellular region | 3.1.1.4 | - | -
reaction_10909787: LTA4H:Zn2+ hydrolyses 4S(5)-epoxy-17(R)-HDHA to AT-RvD3 or AT-RvD4 | H2O + 4S(5)-epoxy-17(R)-HDHA → AT-RvD3, AT-RvD4 | cytosol | 3.3.2.10 | - | -
reaction_10891063: PPT1 hydrolyses palmitoylated proteins | H2O + PALM:protein → H+ + PALM + protein | lysosomal lumen | 3.1.2.22 | - | -
reaction_10909783: LTA4H:Zn2+ hydrolyses 17R(16)-epoxy-DHA to AT-(N)PD1 | H2O + 17R(16)-epoxy-DHA → AT-(N)PD1 | cytosol | 3.3.2.10 | - | -
reaction_10877843: Arachidonate is hydroxylated to 20-HETE by CYP(3) | O2 + H+ + NADPH + AA → NADP+ + H2O + 20-HETE | endoplasmic reticulum lumen | - | - | -
reaction_10893681: HAO2 tetramer oxidises 2OH-PALM | 2OH-PALM + O2 → 2oxo-PALM + H2O2 | peroxisomal matrix | 1.1.3.15 | - | -
reaction_10891329: ALDH3A2-1 oxidises HD2NAL to PALM | HD2NAL + H2O + NAD+ → H+ + NADH + PALM | cytosol | 1.2.1.3 | - | -
reaction_10850450: Pregnenolone is dehydrogenated to form pregn-5-ene-3,20-dione | NAD+ + PREG → H+ + NADH + pregn-5-ene-3,20-dione | cytosol | 1.1.1.145 | - | -
reaction_10849938: Pregn-5-ene-3,20-dione isomerizes to progesterone | pregn-5-ene-3,20-dione → P4 | cytosol | 5.3.3.1 | - | -
reaction_10857143: ACOX1 oxidizes C26:0 CoA | O2 + C26:0 CoA → H2O2 + trans-2,3-dehydrohexacosanoyl-CoA | peroxisomal matrix | 1.3.3.6 | - | -
reaction_10857134: HSD17B4 hydrates trans-2,3-dehydrohexacosanoyl-CoA | H2O + trans-2,3-dehydrohexacosanoyl-CoA → 3-hydroxyhexacosanoyl-CoA | peroxisomal matrix | 4.2.1.150, 4.2.1.74 | - | -
reaction_10857132: HSD17B4 dehydrogenates 3-hydroxyhexacosanoyl-CoA | NAD+ + 3-hydroxyhexacosanoyl-CoA → H+ + NADH + 3-ketohexacosanoyl-CoA | peroxisomal matrix | - | - | -
reaction_10898322: MOGAT1,2,3 transfer acyl group from acyl-CoA to 2-acylglycerol to form DAG | 2AG + acyl-CoA → DAG + CoA-SH | cytosol | 2.3.1.22 | - | -
reaction_10842666: 1,2-diacyl-glycerol + acyl-CoA => triacylglycerol + CoASH [DGAT1] | FACoA + DAG → CoA-SH + TAG | cytosol | 2.3.1.20 | - | -
reaction_10901260: PNPLA5 hydrolyzes TAG | H2O + TAG → DAG + LCFA(-) + H+ | cytosol | 3.1.1.3 | - | -
reaction_10884786: FABPs bind LCFAs | LCFA(-) + fabp → FABPs:LCFA | cytosol | - | - | -
reaction_10890875: Cytosolic ACOTs hydrolyse MCFA-CoA, LCFA-CoA | MCFA-CoA, LCFA-CoA + H2O → CoA-SH + H+ + MCFA, LCFA | cytosol | 3.1.2.20 | - | -
reaction_10908207: RPP14 (HTD2) dehydrates 3HA-CoA to t2E-CoA | 3HA-CoA → t2E-CoA + H2O | mitochondrial matrix | 4.2.1.150, 4.2.1.74 | - | -
reaction_10849594: Isomerization of 25(R) THCA-CoA to 25(S) THCA-CoA | 25(R) THCA-CoA → 25(S) THCA-CoA | peroxisomal matrix | - | - | -
reaction_10849655: 25(S) THCA-CoA is dehydrogenated to 3alpha,7alpha,12alpha-trihydroxy-5beta-cholest-24-enoyl-CoA (THCA-CoA) | O2 + 25(S) THCA-CoA → H2O2 + THCA-CoA | peroxisomal matrix | 1.3.3.6 | - | -
reaction_10849628: 3alpha,7alpha,12alpha-trihydroxy-5beta-cholest-24-enoyl-CoA (THCA-CoA) is hydrated to (24R, 25R) 3alpha,7alpha,12alpha,24-tetrahydroxy-5beta-cholestanoyl-CoA | H2O + THCA-CoA → (24R, 25R) 3a,7a,12a,24-tetrahydroxy-5b-cholestanoyl-CoA | peroxisomal matrix | 4.2.1.107 | - | -
reaction_10850128: (24R, 25R) 3alpha,7alpha,12alpha,24-tetrahydroxy-5beta-cholestanoyl-CoA is oxidized to 3alpha,7alpha,12alpha-trihydroxy-5beta-cholest-24-one-CoA | NAD+ + (24R, 25R) 3a,7a,12a,24-tetrahydroxy-5b-cholestanoyl-CoA → H+ + NADH + 3a,7a,12a-trihydroxy-5b-cholest-24-one-CoA | peroxisomal matrix | - | - | -
reaction_10900120: ECI2 isomerizes 3Z-enoyl-CoA to 2E-enoyl-CoA | 3Z-octenoyl-CoA → 2E-octenoyl-CoA | peroxisomal matrix | 5.3.3.8 | - | -
reaction_10876798: Elongation of arachidonyl-CoA to docosatetraenoyl-CoA | 2 NADPH + AA-CoA + Malonyl-CoA → DTA-CoA + H2O + CoA-SH + CO2 | endoplasmic reticulum lumen | 2.3.1.199 | - | -
reaction_10876812: Elongation of docosatetraenoyl-CoA to tetracosatetraenoyl-CoA | DTA-CoA + 2 NADPH + Malonyl-CoA → H2O + TTA-CoA + CoA-SH + CO2 | endoplasmic reticulum lumen | 2.3.1.199 | - | -
reaction_10876803: Elongation of stearidonoyl-CoA to eicosatetraenoyl-CoA | SDA-CoA + 2 NADPH + Malonyl-CoA → 2 NADP+ + H2O + CoA-SH + CO2 + ETA-CoA | endoplasmic reticulum lumen | 2.3.1.199 | - | -
reaction_10853118: CYP24A1 hydroxylates 1,25(OH)2D, inactivating it | H+ + 1,25(OH)2D + NADPH + O2 → H2O + NADP+ + CTA | cytosol | - | - | -
reaction_10909785: LTA4H:Zn2+ hydrolyses 7S(8)-epoxy-17(S)-HDHA to RvD1 or RvD2 | H2O + 7S(8)-epoxy-17(S)-HDHA → RvD1, RvD2 | cytosol | 3.3.2.10 | - | -
reaction_10900215: NUDT19 hydrolyses acyl-CoA to 3',5'-ADP and acyl-PPANT | H2O + acyl-CoA → 2 H+ + PAP + acyl-PPANT | peroxisomal matrix | 3.6.1.77 | - | -
reaction_10877838: Arachidonate is hydroxylated to 19-HETE by CYP(2) | O2 + H+ + NADPH + AA → NADP+ + H2O + 19-HETE | endoplasmic reticulum lumen | - | - | -
reaction_10872692: GBA3 hydrolyzes GlcCer (cytosol) | H2O + GlcCer → CERA + Glc | cytosol | 3.2.1.45 | - | -
reaction_10854312: LTA4 is hydolysed to LTB4 by LTA4H | H2O + LTA4 → LTB4 | cytosol | 3.3.2.6 | - | -
reaction_10853557: CYP4F2, 4F3 20-hydroxylate LTB4 | H+ + LTB4 + NADPH + O2 → H2O + NADP+ + 20OH-LTB4 | cytosol | 1.14.14.94 | - | -
reaction_10877798: 20oh-LTB4 is oxidised to 20cho-LTB4 by CYP4F2/4F3 | H+ + 20OH-LTB4 + NADPH + O2 → 2 H2O + 20cho-LTB4 + NADP+ | cytosol | - | - | -
reaction_10877833: 20cho-LTB4 is oxidised to 20cooh-LTB4 by CYP4F2/4F3 | 20cho-LTB4 + H+ + NADPH + O2 → H2O + NADP+ + 20cooh-LTB4 | cytosol | - | - | -
reaction_10900087: MTMR12 binds MTM1 | Dmel\CG14411 + MTM1 → MTM1:MTMR12 | cytosol | - | - | -
reaction_10909779: LTA4H:Zn2+ hydrolyses 7S(8)-epoxy-17(R)-HDHA to AT-RvD1 or AT-RvD2 | H2O + 7S(8)-epoxy-17(R)-HDHA → AT-RvD1, AT-RvD2 | cytosol | 3.3.2.10 | - | -
reaction_10842640: DHAP is converted to G3P by GPD1/GPD1L | H+ + NADH + DHAP → NAD+ + G3P | cytosol | 1.1.1.94 | - | -
reaction_10842582: glycerol 3-phosphate + acyl-CoA => 1-acylglycerol 3-phosphate + CoASH [mitochondrial membrane-associated] | FACoA + G3P → 1-acyl LPA + CoA-SH | cytosol | 2.3.1.15 | - | -
reaction_10864029: G3P is acylated to 1-acyl LPA by AGPAT6 | G3P + acyl-CoA → CoA-SH + 1-acyl LPA | cytosol | 2.3.1.15 | - | -
reaction_10908054: PGP:Mg2+ dimer hydrolyses G3P to glycerol | H2O + G3P → Pi + Glycerol | cytosol | 3.1.3.21 | - | -
reaction_10842606: Conversion of Glycerol to Glycerol-3-phosphate | Glycerol + ATP → G3P + ADP | cytosol | 2.7.1.30 | - | -
reaction_10909781: LTA4H:Zn2+ hydrolyses 4S(5)-epoxy-17(S)-HDHA to RvD3 or RvD4 | H2O + 4S(5)-epoxy-17(S)-HDHA → RvD3, RvD4 | cytosol | 3.3.2.10 | - | -
reaction_10842510: palmitoyl-CoA + DHAP => 1-palmitoylglycerone phosphate + CoASH | DHAP + PalmCoA → 1-Palmitoyl dihydroxyacetone phosphate + CoA-SH | peroxisomal matrix | 2.3.1.42 | - | -
reaction_10857266: 1-palmitoylglycerone phosphate + hexadecanol => O-hexadecylglycerone phosphate + palmitate | HXOL + 1-Palmitoyl dihydroxyacetone phosphate → GO3P + PALM | peroxisomal matrix | 2.5.1.26 | - | -
reaction_10890891: ACOT2,9,THEM4,5 hydrolyse MCFA-CoA, LCFA-CoA | MCFA-CoA, LCFA-CoA + H2O → H+ + CoA-SH + MCFA, LCFA | mitochondrial matrix | 3.1.2.20 | - | -
reaction_10850436: Reduction of isocaproaldehyde to 4-methylpentan-1-ol | ISCAL + H+ + NADPH → MePeOH + NADP+ | cytosol | 1.1.1.21 | - | -
reaction_10870351: DHAP is converted to 1-acyl GO3P by GNPAT | DHAP + acyl-CoA → CoA-SH + GO3P | cytosol | 2.3.1.42 | - | -
reaction_10842518: DHRS7B reduces GO3P to HXDG3P | H+ + NADPH + GO3P → HXDG3P + NADP+ | cytosol | 1.1.1.101 | - | -
reaction_10849051: Gly-3-P+FAD->DHAP+FADH2 (catalyzed by mitochondrial Gly-Phos dehydrogenase) | G3P + FAD → DHAP + FADH2 | mitochondrial matrix | 1.1.5.3 | - | -
reaction_10871269: SMPD1 hydrolyzes SPHM | H2O + SPHM d18:1 → ChoP + H+ + CERA | lysosomal lumen | 3.1.4.12 | - | -
reaction_10912193: SPHK2 binds SPHK2 inhibitors | Homologues of SPHK2 + SPHK2 inhibitors → SPHK2:SPHK2 inhibitors | cytosol | - | - | -
reaction_10877130: SREBP1A,1C,2:Importin beta-1 dissociates | RAN:GTP + SREBP1A,1C,2:Importin beta-1 → Importin-beta:Ran GTP complex + SREBP1A,1C,2 dimer | nucleoplasm | - | - | -
reaction_10900509: GDE1 hydrolyzes GroPIns | H2O + GroPIns → G3P + Ins | cytosol | 3.1.4.44 | - | -
reaction_10877132: SREBP1A,1C,2 binds SREBP1A,1C,2 forming dimers | 2 SREBP → SREBP1A,1C,2 dimer | cytosol | - | - | -
reaction_10877135: SREBP1A,1C,2 binds Importin beta-1 | SREBP1A,1C,2 dimer + Fs(2)Ket → SREBP1A,1C,2:Importin beta-1 | cytosol | - | - | -
reaction_10911750: VDR agonists bind VDR | Hr96 + VDR agonists → VDR:VDR agonists | nucleoplasm | - | - | -
reaction_10892136: AGK:Mg2+ phosphorylates MAG, DAG | MAG,DAG + ATP → LPA,PA + ADP | mitochondrial intermembrane space | 2.7.1.94 | - | -
reaction_10877830: LXA4 is oxidised to 15k-LXA4 by HPGD | NAD+ + LXA4 → H+ + NADH + 15k-LXA4 | cytosol | 1.1.1.141 | - | -
reaction_10877165: Oxidation of tetracosapentaenoyl-CoA to delta2-tetracosaheptaenoyl-CoA | O2 + THA-CoA → delta2-THA-CoA + H2O2 | peroxisomal matrix | 1.3.3.6 | - | -
reaction_10877158: Hydration of delta2-tetracosaheptaenoyl-CoA to 3-hydroxy tetracosahexaenoyl-CoA | H2O + delta2-THA-CoA → 1-3-hydroxy-THA-CoA | peroxisomal matrix | 4.2.1.150, 4.2.1.74 | - | -
reaction_10877160: Dehydrogenation of 3-hydroxy tetracosahexaenoyl-CoA | 1-3-hydroxy-THA-CoA → 1-3-oxo-THA-CoA | peroxisomal matrix | 4.2.1.150, 4.2.1.74 | - | -
reaction_10876810: Elongation of gamma-lenolenoyl-CoA to dihomo-gamma-lenolenoyl-CoA | 2 NADPH + GLA-CoA + Malonyl-CoA → 2 NADP+ + H2O + CoA-SH + DGL-CoA + CO2 | endoplasmic reticulum lumen | 2.3.1.199 | - | -
reaction_10900091: MTMR12 binds MTMR2 | Dmel\CG14411 + MTMR2 → MTMR2:MTMR12 | cytosol | - | - | -
reaction_10842923: trans-Tetradec-2-enoyl-CoA+H2O => (S)-3-Hydroxytetradecanoyl-CoA | trans-Tetradec-2-enoyl-CoA + H2O → (S)-3-Hydroxytetradecanoyl-CoA | mitochondrial matrix | 4.2.1.17 | - | -
reaction_10842926: (S)-3-Hydroxytetradecanoyl-CoA+NAD => 3-Oxotetradecanoyl-CoA+NADH+H | (S)-3-Hydroxytetradecanoyl-CoA + NAD+ → H+ + NADH + 3-Oxotetradecanoyl-CoA | mitochondrial matrix | 1.1.1.35 | - | -
reaction_10843220: Isomerization of cis,cis-3,6-Dodecadienoyl-CoA to form trans,cis-Lauro-2,6-dienoyl-CoA | cis,cis-3,6-Dodecadienoyl-CoA → trans,cis-Lauro-2,6-dienoyl-CoA | mitochondrial matrix | 5.3.3.8 | - | -
reaction_10904153: BMX phosphorylates RUFY1 | CG14261 + 2 ATP → phospho-CG14261 + H+ + 2 ADP | cytosol | 2.7.10.2 | - | -
reaction_10900065: MTMR8 binds MTMR9 | MTMR8 + Dmel\CG5026 → MTMR8:MTMR9 | cytosol | - | - | -
reaction_10908269: 1,25(OH)2D binds VDR | Hr96 + 1,25(OH)2D → 1,25(OH)2D:VDR | nucleoplasm | - | - | -
reaction_10890883: PPT2 hydrolyses PALMCoA to PALM | H2O + PALM-CoA → H+ + CoA-SH + PALM | lysosomal lumen | - | - | -
reaction_10854054: Prostaglandin E synthase isomerizes PGH2 to PGE2 | PGH2 → PGE2 | cytosol | 5.3.99.3 | - | -
reaction_10884867: NR1H4 binds DCA, CDCA, LCHA | DCA,CDCA,LCHA + EcR → NR1H4:DCA,CDCA,LCHA | nucleoplasm | - | - | -
reaction_10884872: NR1H4:DCA,CDCA,LCHA binds RXRA and NCOA1,2 | NR1H4:DCA,CDCA,LCHA + NCOA1,NCOA2,RXRA → NCOA1,2:RXRA:NR1H4:DCA,CDCA,LCHA | nucleoplasm | - | - | -
reaction_10842656: 1,2-diacyl-glycerol 3-phosphate + H2O => 1,2-diacyl-glycerol + orthophosphate | 1,2-daG3P + H2O → DAG + Pi | cytosol | 3.1.3.4 | - | -
reaction_10864012: TECR,TECRL dehydrogenate TOD-CoA to ST-CoA | H+ + TOD-CoA + NADPH → NADP+ + ST-CoA | cytosol | 1.3.8.9 | - | -
reaction_10891073: SCD desaturates ST-CoA to OLE-CoA | 2 Fe(2+)Cb5 + 2 H+ + ST-CoA + O2 → 2 H2O + 2 Fe(3+)Cb5 + OLE-CoA | cytosol | 1.14.19.1 | - | -
reaction_10901035: SCD5 desaturates ST-CoA to OLE-CoA | 2 Fe(2+)Cb5 + 2 H+ + ST-CoA + O2 → 2 H2O + 2 Fe(3+)Cb5 + OLE-CoA | cytosol | 1.14.19.1 | - | -
reaction_10871396: SUMF1 mediates the oxidation of cysteine to formylglycine, producing active arylsulfatases | ARS + NAD+ → H+ + NADH + H2S + active ARS | endoplasmic reticulum lumen | - | - | -
reaction_10904074: PLEKHA4,(5,6) bind PI3P | PI3P + kmr → PLEKHA4,(5,6):PI3P | plasma membrane | - | - | -
reaction_10871224: GBA1:SAPC hydrolyzes GlcCer | H2O + GlcCer → Glc + CERA | lysosomal lumen | 3.2.1.45 | - | -
reaction_10846512: Formation of fatty acid synthase (FAS) dimer | 2 phospho-FASN1 → FASN dimer | cytosol | 2.3.1.85 | - | -
reaction_10900069: MTMR6 binds MTMR9 | MTMR6 + Dmel\CG5026 → MTMR6:MTMR9 | cytosol | - | - | -
reaction_10850104: HSD2B1 dimer, HSD3B2 dimer isomerise DHA to ANDST | NAD+ + DHEA → H+ + NADH + ANDST | cytosol | 5.3.3.1 | - | -
reaction_10850068: CYP19A1 hydroxylates ANDST to E1 | 3 H+ + ANDST + 3 NADPH + 3 O2 → 4 H2O + 4 H+ + 3 NADP+ + E1 + HCOOH | cytosol | - | - | -
reaction_10850102: HSD17B3-like proteins reducde ANDST to TEST | H+ + ANDST + NADPH → TEST + NADP+ | cytosol | 1.1.1.64 | - | -
reaction_10912297: SRD5A3 dehydrogenates TEST to DHTEST | TEST + H+ + NADPH → NADP+ + DHTEST | cytosol | 1.3.99.5 | - | -
reaction_10850106: CYP19A1 hydroxylates TEST to EST17b | TEST + H+ + NADPH + O2 → EST17b + H2O + NADP+ + HCOOH | cytosol | - | - | -
reaction_10891453: HSD17B11 dehydrogenates EST17b to E1 | EST17b + NADP+ → H+ + NADPH + E1 | cytosol | 1.1.1.62 | - | -
reaction_10902557: HSD17B2 oxidises estradiol (EST17b) to estrone (E1) | EST17b + NADP+ → H+ + NADPH + E1 | cytosol | 1.1.1.62 | - | -
reaction_10869860: Corticosteroids bind to CBG in blood | Corticosteroids + Homologues of SERPINA6 → CBG:Corticosteroids | extracellular region | - | - | -
reaction_10892317: AKR1B15 reduces EST17b to E1 | NADP+ + EST17b → NADPH + E1 + H+ | mitochondrial matrix | 1.1.1.62 | - | -
reaction_10850125: Isomerization of 25(R) DHCA-CoA to 25(S) DHCA-CoA | 25(R) DHCA-CoA → 25(S) DHCA-CoA | peroxisomal matrix | - | - | -
reaction_10850108: 25(S) DHCA-CoA is dehydrogenated to 25(S) 3alpha,7alpha-dihydroxy-5beta-cholest-24-enoyl-CoA | 25(S) DHCA-CoA + O2 → 25(S) 3alpha,7alpha-dihydroxy-5beta-cholest-24-enoyl-CoA + H2O2 | peroxisomal matrix | 1.3.3.6 | - | -
reaction_10850136: 25(S) 3alpha,7alpha-dihydroxy-5beta-cholest-24-enoyl-CoA is hydrated to (24R, 25R) 3alpha,7alpha,24-trihydroxy-5beta-cholestanoyl-CoA | 25(S) 3alpha,7alpha-dihydroxy-5beta-cholest-24-enoyl-CoA + H2O → 3,7,24THCA-CoA | peroxisomal matrix | 4.2.1.107 | - | -
reaction_10850193: Isomerization of 3,7,24THCA-CoA to (24R, 25R) 3alpha,7alpha,24-trihydroxy-5beta-cholestanoyl-CoA | 3,7,24THCA-CoA → 3,7,24THCA-CoA | peroxisomal matrix | - | - | -
reaction_10850132: (24R, 25R) 3alpha,7alpha,24-trihydroxy-5beta-cholestanoyl-CoA is oxidized to 3alpha,7alpha-dihydroxy-5beta-cholest-24-one-CoA | NAD+ + 3,7,24THCA-CoA → H+ + NADH + 3a,7a-dihydroxy-5b-cholest-24-one-CoA | peroxisomal matrix | - | - | -
reaction_10870437: PCho is dephosphorylated to Cho by PHOSPHO1 | H2O + PCho → Pi + Cho | cytosol | 3.1.3.75 | - | -
reaction_10870369: Cho is phosphorylated to PCho by CHK dimer | ATP + Cho → PCho + ADP | cytosol | 2.7.1.32 | - | -
reaction_10870395: PCho and CTP are condensed to CDP-Cho by PCYT1 dimer | CTP + PCho → CDP-Cho + PPi | cytosol | 2.7.7.15 | - | -
reaction_10870300: CL and 1-acyl LPE are converted to MLCL and PE by TAZ (IM) (Reversible) | 1-acyl LPE + cardiolipin → MLCL + PE | mitochondrial inner membrane | 2.3.1.51 | - | -
reaction_10870277: MLCL and PC are converted to CL and 1-acyl LPC by TAZ (IM) (Reversible) | MLCL + PC → cardiolipin + 1-acyl LPC | mitochondrial inner membrane | - | - | -
reaction_10870280: CL and 1-acyl LPC are converted to MLCL and PC by TAZ (IM) (Reversible) | cardiolipin + 1-acyl LPC → MLCL + PC | mitochondrial inner membrane | 2.3.1.23 | - | -
reaction_10870285: MLCL and PE are converted to CL and 1-acyl LPE by TAZ (IM) (Reversible) | MLCL + PE → 1-acyl LPE + cardiolipin | mitochondrial inner membrane | - | - | -
reaction_10900501: PI5P is phosphorylated to PI(4,5)P2 by PIP4K2 dimers in the nucleus | PI5P + ATP → ADP + PI(4,5)P2 | nucleoplasm | 2.7.1.149 | - | -
reaction_10900199: PI(4,5)P2 is dephosphorylated to PI5P by TMEM55B in the nucleus | H2O + PI(4,5)P2 → PI5P + Pi | nucleoplasm | 3.1.3.78 | - | -
reaction_10912596: Bile salts bind FABP6 | fabp + bile salts and acids → bile salts and acids:FABP6 | cytosol | - | - | -
reaction_10912594: Bile salts dissociate from FABP6 | bile salts and acids:FABP6 → fabp + bile salts and acids | cytosol | - | - | -